A KEGG organism pathway
Organism: Streptococcus pneumoniae SPN994039 (serotype 3) (Prokaryotes > Bacteria > Bacilli > Streptococcus)
The steps and any description are KEGG's general ones. This genome's genes are matched to them by orthology.

Reactions:
* L-Aspartate => 4-Phospho-L-aspartate. ATP + L-Aspartate <=> ADP + 4-Phospho-L-aspartate (R00480, EC 2.7.2.4). Catalysed by aspartate kinase: SPN994039_03950.
* Pyruvate + L-Aspartate 4-semialdehyde => (2S,4S)-4-Hydroxy-2,3,4,5-tetrahydrodipicolinate. L-Aspartate 4-semialdehyde + Pyruvate <=> (2S,4S)-4-Hydroxy-2,3,4,5-tetrahydrodipicolinate + H2O (R10147, EC 4.3.3.7). Catalysed by 4-hydroxy-tetrahydrodipicolinate synthase: dapA (SPN994039_09040).
* (2S,4S)-4-Hydroxy-2,3,4,5-tetrahydrodipicolinate => 2,3,4,5-Tetrahydrodipicolinate. 2,3,4,5-Tetrahydrodipicolinate + NAD+ + H2O <=> (2S,4S)-4-Hydroxy-2,3,4,5-tetrahydrodipicolinate + NADH + H+ (R04198, EC 1.17.1.8). Catalysed by 4-hydroxy-tetrahydrodipicolinate reductase: dapB (SPN994039_13550).
* (2S,4S)-4-Hydroxy-2,3,4,5-tetrahydrodipicolinate => 2,3,4,5-Tetrahydrodipicolinate. 2,3,4,5-Tetrahydrodipicolinate + NADP+ + H2O <=> (2S,4S)-4-Hydroxy-2,3,4,5-tetrahydrodipicolinate + NADPH + H+ (R04199, EC 1.17.1.8). Catalysed by 4-hydroxy-tetrahydrodipicolinate reductase: dapB.

Other genes on the map:
* asd (SPN994039_09030): aspartate-semialdehyde dehydrogenase [K00133; EC 1.2.1.11]

Name of this pathway: Monobactam biosynthesis - Streptococcus pneumoniae SPN994039 (serotype 3)
KEGG pathway spno00261
Class: Metabolism > Biosynthesis of other secondary metabolites
